Glycine, serine and threonine metabolism in Sanguibacteroides justesenii
Subsystem of 1547597.7 (emmamglass/ProbioticsAndWomensHealth), a genome-scale metabolic model of Sanguibacteroides justesenii. It holds 20 reactions and 25 genes.
The model file names no subsystems; reactions are grouped by the subsystem or pathway that their identifiers have in BiGG, VMH, KEGG or MetaCyc, so a group may be only a fragment of its pathway.
The model names genes by KEGG entries, such as osp:Odosp_3130. These are probably homologs, not this organism's own genes.

- CDP-diacylglycerol + L-Serine ⇌ CMP + H+ + ps_BS in the cytosol. Cdp-Diacylglycerol:L-Serine 3-Phosphatidyltransferase (EC 2.7.8.8), encoded by osp:Odosp_3130.
- ATP + L-Aspartate ⇌ ADP + 4-Phospho-L-aspartate in the cytosol. Aspartate Kinase (EC 2.7.2.4), encoded by buy:D8S85_14540.
- 4-Phospho-L-aspartate + NADPH + H+ ⇌ L-Aspartate4-semialdehyde + NADP + Phosphate in the cytosol. Aspartate-Semialdehyde Dehydrogenase (EC 1.2.1.11), encoded by kci:CKCE_0405 or buy:D8S85_10945.
- NAD + Glycerate ⇌ Hydroxypyruvate + NADH + H+ in the cytosol. D-Glycerate Dehydrogenase (EC 1.1.1.26, 1.1.1.29, 1.1.1.81), encoded by buy:D8S85_21190 or parc:CI960_05625.
- phosphoserine + 2-Oxoglutarate ⇌ 3-Phosphonooxypyruvate + L-Glutamate in the cytosol. 3Php Transaminase (EC 2.6.1.52), encoded by buy:D8S85_18580.
- NAD + 3-Phosphoglycerate ⇌ NADH + H+ + 3-Phosphonooxypyruvate in the cytosol. Phosphoglycerate Dehydrogenase (EC 1.1.1.95), encoded by buy:D8S85_18585.
- L-Serine + Indoleglycerol phosphate ⇌ H2O + L-Tryptophan + Glyceraldehyde3-phosphate in the cytosol. Tryptophan Synthase (EC 4.2.1.20), encoded by buy:D8S85_18475.
- Creatine + H2O → Urea + Sarcosine in the cytosol. Creatine amidinohydrolase (EC 3.5.3.3), encoded by apm:HIMB5_00002710 or mamo:A6B35_32655.
- Sarcosine + H2O + O2 → H2O2 + Glycine + Formaldehyde in the cytosol. SARCOX-RXN (EC 1.5.3.1), encoded by psyt:DSAG12_02398.
- Lipoylprotein + Glycine + H+ ⇌ CO2 + S-Aminomethyldihydrolipoylprotein in the cytosol. Glycine-Cleavage Complex (Lipoylprotein), Mitochondrial (EC 1.4.4.2), encoded by buy:D8S85_16970.
- Tetrahydrofolate + S-Aminomethyldihydrolipoylprotein ⇌ 5-10-Methylenetetrahydrofolate + Dihydrolipolprotein + NH3 in the cytosol. S-Aminomethyldihydrolipoylprotein:(6S)-Tetrahydrofolate Aminomethyltransferase (Ammonia-Forming) (EC 2.1.2.10), encoded by buy:D8S85_18575.
- L-Serine + Tetrahydrofolate ⇌ H2O + Glycine + 5-10-Methylenetetrahydrofolate in the cytosol. 5,10-Methylenetetrahydrofolate:glycine hydroxymethyltransferase (EC 2.1.2.1), encoded by buy:D8S85_02895 or aji:C0Z10_10315.
- Acetyl-CoA + Glycine ⇌ L-2-Amino-acetoacetate + CoA in the cytosol. Acetyl-Coa:Glycine C-Acetyltransferase (EC 2.3.1.29), encoded by buy:D8S85_10185 or buy:D8S85_08015.
- NAD + L-Threonine ⇌ NADH + H+ + L-2-Amino-acetoacetate in the cytosol. L-Threonine:NAD+ oxidoreductase (EC 1.1.1.103), encoded by fek:C1H87_02770.
- L-Allothreonine ⇌ Glycine + Acetaldehyde in the cytosol. Rxn0-5234.M.Chlamyexp.L-Allo-Threonine (EC 4.1.2.48, 4.1.2.49, 4.1.2.5), encoded by buy:D8S85_00805.
- L-Threonine ⇌ Glycine + Acetaldehyde in the cytosol. Threonine Aldolase (EC 4.1.2.5), encoded by buy:D8S85_00805.
- NAD + Dihydrolipolprotein ⇌ NADH + H+ + Lipoylprotein in the cytosol. dihydrolipoylprotein:NAD+ oxidoreductase (EC 1.8.1.4), encoded by buy:D8S85_18150.
- L-Serine → NH3 + Pyruvate in the cytosol. L-Serine Ammonia-Lyase (EC 4.2.1.13, 4.3.1.17, 4.3.1.19), encoded by buy:D8S85_01370.
- O-Phospho-L-homoserine + H2O → L-Threonine + Phosphate in the cytosol. O-Phospho-L-homoserine phospho-lyase (adding water) (EC 4.2.3.1, 4.2.99.2), encoded by cai:Caci_2716.
- Ectoine + H2O ⇌ (2S)-2-acetamido-4-aminobutanoate in the cytosol. R09800 (EC 3.5.4.44), encoded by nno:NONO_c26800 or bfd:NCTC4823_03387.